Alanine and aspartate metabolism in Klebsiella pneumoniae UHKPC05
Subsystem of AGORA2 Klebsiella pneumoniae UHKPC05, a genome-scale metabolic model of Klebsiella pneumoniae UHKPC05, version 2.01. It holds 14 reactions and 28 genes.
Reactions are grouped by the subsystem they have in other AGORA2 strains.

- L-alanine + glyoxylate => Glycine + Pyruvate in the cytoplasm. Alanine glyoxylate aminotransferase (irreversible) (EC 2.6.1.44), encoded by Y968_RS21085 and Y968_RS21085. MetaNetX MNXR574.
- L-alanine <=> D-alanine in the cytoplasm. Alanine Racemase (EC 5.1.1.1), encoded by 1284790.3.1133.peg or 1284790.3.3258.peg. Rhea 20252; KEGG R00401; MetaNetX MNXR95693.
- 2 D-alanine + ATP => ADP + D-Alanyl-D-alanine + H+ + phosphate in the cytoplasm. D-alanine--D-alanine ligase (EC 6.3.2.4), no gene assigned. MetaNetX MNXR614.
- D-alanine + FAD + H2O => FADH2 + Ammonium + Pyruvate in the cytoplasm. D-Amino acid dehydrogenase (EC 1.4.99.1), encoded by Y968_RS23055 or WP_002910888.1 or Y968_RS23705. MetaNetX MNXR82105.
- N-acetyl-L-aspartate(2-) + H2O => Acetate + L-aspartate in the cytoplasm. N-Acetyl-L-Aspartate Amidohydrolase (EC 3.5.1.15), encoded by WP_002898927.1 or Y968_RS18330. MetaNetX MNXR101806.
- L-aspartate + ATP + L-citrulline => AMP + N(omega)-(L-Arginino)succinate + H+ + Diphosphate in the cytoplasm. Argininosuccinate Synthase (EC 6.3.4.5), encoded by 1284790.3.4599_23.peg. Rhea 10935; KEGG R01954; MetaNetX MNXR95949.
- N(omega)-(L-Arginino)succinate <=> L-arginine + Fumarate in the cytoplasm. Argininosuccinate Lyase (EC 4.3.2.1), encoded by 1284790.3.4467_25.peg or 1284790.3.853_26.peg. Rhea 24023; KEGG R01086; MetaNetX MNXR95948.
- L-aspartate + ATP + L-glutamine + H2O => AMP + L-asparagine + L-glutamate + H+ + Diphosphate in the cytoplasm. Asparagine Synthase (Glutamine-Hydrolysing) (EC 6.3.5.4), encoded by 1284790.3.2157_11.peg. Rhea 12231; KEGG R00578; MetaNetX MNXR96059.
- L-aspartate + ATP + Ammonium <=> ADP + L-asparagine + H+ + phosphate in the cytoplasm. L Aspartate ammonia ligase ADP forming, encoded by Y968_RS04045. MetaNetX MNXR93660.
- L-asparagine + H+ + Hydroxylamine <=> L-Aspartylhydroxamate + Ammonium in the cytoplasm. L-Asparagine:hydroxylamine gamma-aspartyltransferase, encoded by WP_002894943.1 or WP_004198770.1.
- L-asparagine + H2O => L-aspartate + Ammonium in the cytoplasm. L-Asparagine Amidohydrolase / Cyanoamino Acid Metabolism / Nitrogen Metabolism Ec:3.5.1.1 Ec:3.5.1.38, encoded by 1284790.3.4441_15.peg or 1284790.3.572_16.peg. MetaNetX MNXR81754.
- L-aspartate + ATP + Ammonium => AMP + L-asparagine + H+ + Diphosphate in the cytoplasm. asparagine synthetase (EC 6.3.1.1), encoded by 1284790.3.2557.peg. MetaNetX MNXR81756.
- L-aspartate => Fumarate + Ammonium in the cytoplasm. L-aspartase (EC 4.3.1.1), encoded by Y968_RS09995 or WP_002885424.1. Rhea 16604; KEGG R00490; MetaNetX MNXR96099.
- 2-Oxoglutarate + L-aspartate <=> L-glutamate + Oxaloacetate in the cytoplasm. Aspartate Transaminase (EC 2.6.1.1), encoded by 1284790.3.1431.peg or 1284790.3.3068.peg or 1284790.3.3085.peg or 1284790.3.3363.peg or 1284790.3.3880.peg or 1284790.3.4712.peg or 1284790.3.4713.peg or 1284790.3.4757.peg. Rhea 21827; KEGG R00355; MetaNetX MNXR96079.